AGORA2 Staphylococcus aureus subsp aureus USA300 TCH959: Pyruvate metabolism
Organism: Staphylococcus aureus subsp aureus USA300 TCH959
21 reactions and 25 genes.

1. aldehyde dehydrogenase (aminoacetaldehyde, nad[c]) (AACGLYDH), EC 1.2.1.3
   Aminoacetaldehyde + H2O + NAD+ ⇌ Glycine + 2 H+ + NADH  (cytosol)
   Genes: HMPREF0776_RS12660 or HMPREF0776_RS13580

2. 2-Oxogluterate synthase (AKGS), EC 1.2.4.2, 1.8.1.4, 2.3.1.61
   CO2 + NADH + Succinyl-CoA → 2-Oxoglutarate + CoA + NAD+  (cytosol)
   Genes: HMPREF0776_RS04740 or HMPREF0776_RS04735

3. alcohol dehydrogenase (glycerol) (ALCD19), EC 1.1.1.1
   D-Glyceraldehyde + H+ + NADH ⇌ Glycerol + NAD+  (cytosol)
   Genes: HMPREF0776_RS00600 or HMPREF0776_RS10605

4. Dihydroxyacetone phosphotransferase (DHAPT), EC 2.7.1.121
   glycerone + Phosphoenolpyruvate → Dihydroxyacetone phosphate + Pyruvate  (cytosol)
   Genes: HMPREF0776_RS00830 or HMPREF0776_RS00830 or HMPREF0776_RS00825 or HMPREF0776_RS00820

5. D-Lactate Dehydrogenase (LDH_D), EC 1.1.1.28
   D-lactate + NAD+ ⇌ H+ + NADH + Pyruvate  (cytosol)
   Genes: HMPREF0776_RS09290 or HMPREF0776_RS09100

6. pyruvate formate lyase (PFL), EC 2.3.1.54
   CoA + Pyruvate → Acetyl-CoA + Formate  (cytosol)
   Genes: HMPREF0776_RS10950 or HMPREF0776_RS10955

7. acetaldehyde dehydrogenase (acetylating) (ACALD), EC 1.2.1.10
   Acetaldehyde + CoA + NAD+ ⇌ Acetyl-CoA + H+ + NADH  (cytosol)
   Genes: HMPREF0776_RS10605

8. Acetyl-CoA:carbon-dioxide ligase (ADP-forming) (ACCOACL), EC 6.4.1.2
   Acetyl-CoA + Carboxybiotin-carboxyl-carrier protein → Holocarboxylase (biotin covalent bound to Lys residue of apoC) + Malonyl-CoA  (cytosol)
   Genes: HMPREF0776_RS06235 and HMPREF0776_RS06240

9. phosphotransacetylase (PTAr), EC 2.3.1.8
   Acetyl-CoA + phosphate ⇌ Acetyl phosphate + CoA  (cytosol)
   Genes: HMPREF0776_RS00465

10. acetate kinase (ACKr), EC 2.7.2.1
   Acetate + ATP ⇌ Acetyl phosphate + ADP  (cytosol)
   Genes: HMPREF0776_RS06295

11. acylphosphatase (2) (ACYP_2), EC 3.6.1.7
   Acetyl phosphate + H2O → Acetate + H+ + phosphate  (cytosol)
   Genes: HMPREF0776_RS04695

12. pyruvate oxidase (POX), EC 1.2.2.2
   H2O + Pyruvate + Ubiquinone-8 → Acetate + CO2 + Ubiquinol-8  (cytosol)
   Genes: HMPREF0776_RS09185 or HMPREF0776_RS09185

13. pyruvate decarboxylase (PYRDC), EC 4.1.1.1
   H+ + Pyruvate → Acetaldehyde + CO2  (cytosol)
   Genes: HMPREF0776_RS10800

14. Hydroxyacylglutathione Hydrolase (GLYOX), EC 3.1.2.6
   H2O + (R)-S-lactoylglutathionate(1-) → Reduced glutathione + H+ + D-lactate  (cytosol)
   Genes: HMPREF0776_RS05480

15. D-Lactate dehydrogenase irreversible (D_LACD), EC 1.1.2.4, 1.1.2.5
   2 Ferricytochrome c + D-lactate → 2 Ferrocytochrome C + 2 H+ + Pyruvate  (cytosol)
   Genes: HMPREF0776_RS09290 or HMPREF0776_RS09100

16. D-lactate dehydrogenase (LDH_D2), EC 1.1.2.4
   D-lactate + Ubiquinone-8 → Pyruvate + Ubiquinol-8  (cytosol)
   Genes: HMPREF0776_RS09100 or HMPREF0776_RS09290

17. Lactaldehyde Dehydrogenase (LCADi), EC 1.2.1.22
   H2O + (S)-lactaldehyde + NAD+ → 2 H+ + L-lactate + NADH  (cytosol)
   Genes: HMPREF0776_RS10700

18. L-Lactate dehydrogenase, irreversible (L_LACD)
   2 Ferricytochrome c + L-lactate → 2 Ferrocytochrome C + 2 H+ + Pyruvate  (cytosol)
   Genes: HMPREF0776_RS11045 or HMPREF0776_RS09495

19. L-Lactate dehydrogenase (ubiquinone) (L_LACD2), EC 1.1.2.3
   L-lactate + Ubiquinone-8 → Pyruvate + Ubiquinol-8  (cytosol)
   Genes: HMPREF0776_RS09495 or HMPREF0776_RS11045

20. L-Lactate dehydrogenase (menaquinone) (L_LACD3), EC 1.1.2.3
   L-lactate + Menaquinone 8 → Menaquinol 8 + Pyruvate  (cytosol)
   Genes: HMPREF0776_RS11045 or HMPREF0776_RS09495

21. Malic Enzyme (NADP) (ME2), EC 1.1.1.40
   L-malate + NADP+ → CO2 + NADPH + Pyruvate  (cytosol)
   Genes: HMPREF0776_RS06245

Genes: HMPREF0776_RS12660, HMPREF0776_RS13580, HMPREF0776_RS10605, HMPREF0776_RS06235, HMPREF0776_RS06240, HMPREF0776_RS06295, HMPREF0776_RS04695, HMPREF0776_RS04740, HMPREF0776_RS04735, HMPREF0776_RS00600, HMPREF0776_RS00830, HMPREF0776_RS00825, HMPREF0776_RS00820, HMPREF0776_RS09290, HMPREF0776_RS09100, HMPREF0776_RS05480, HMPREF0776_RS10700, HMPREF0776_RS11045, HMPREF0776_RS09495, HMPREF0776_RS06245, HMPREF0776_RS10950, HMPREF0776_RS10955, HMPREF0776_RS09185, HMPREF0776_RS00465, HMPREF0776_RS10800